Stanieria-Cyanosphaera (paromita98/RECONSTRUCTION-OF-GENOME-SCALE-METABOLIC-MODEL): icosapentaenoate biosynthesis II (6-desaturase, mammals)
Organism: Stanieria cyanosphaera
33 reactions.

1. Butanoate:CoA ligase (AMP-forming) (rxn00873_c0), EC 6.2.1.3
   ATP + CoA + Butyrate → PPi + H+ + AMP + Butyryl-CoA  (cytosol)

2. Palmitate:CoA ligase (AMP-forming) (rxn00947_c0), EC 6.2.1.3
   ATP + CoA + Palmitate → PPi + H+ + AMP + Palmitoyl-CoA  (cytosol)

3. FACOAL140(ISO) (rxn05247_c0), EC 6.2.1.3
   ATP + CoA + fa1 → PPi + AMP + fa1coa  (cytosol)

4. FACOAL150(anteiso) (rxn05248_c0), EC 6.2.1.3
   ATP + CoA + fa4 → PPi + AMP + fa4coa  (cytosol)

5. FACOAL150(ISO) (rxn05249_c0), EC 6.2.1.3
   ATP + CoA + fa3 → PPi + AMP + fa3coa  (cytosol)

6. FACOAL160(ISO) (rxn05250_c0), EC 6.2.1.3
   ATP + CoA + fa6 → PPi + AMP + fa6coa  (cytosol)

7. FACOAL170(anteiso) (rxn05251_c0), EC 6.2.1.3
   ATP + CoA + fa12 → PPi + AMP + fa12coa  (cytosol)

8. FACOAL170(ISO) (rxn05252_c0), EC 6.2.1.3
   ATP + CoA + fa11 → PPi + AMP + fa11coa  (cytosol)

9. acyl-coenzyme A ligase (rxn05736_c0), EC 6.2.1.3
   ATP + CoA + Myristic acid → PPi + H+ + AMP + Myristoyl-CoA  (cytosol)

10. fatty-acid-CoA ligase (decanoate transport via vectoral Co-A coupling) (rxn08448_c0), EC 6.2.1.3
   ATP [cytosol] + CoA [cytosol] + H+ [extracellular space] + Decanoate [extracellular space] → PPi [cytosol] + 2 H+ [cytosol] + AMP [cytosol] + Decanoyl-CoA [cytosol]

11. fatty-acid-CoA ligase (dodecanoate transport via vectoral Co-A coupling) (rxn08449_c0), EC 6.2.1.3
   ATP [cytosol] + CoA [cytosol] + H+ [extracellular space] + ddca [extracellular space] → PPi [cytosol] + 2 H+ [cytosol] + AMP [cytosol] + Lauroyl-CoA [cytosol]

12. fatty-acid-CoA ligase (tetradecanoate transport via vectoral Co-A coupling) (rxn08450_c0), EC 6.2.1.3
   ATP [cytosol] + CoA [cytosol] + H+ [extracellular space] + Myristic acid [extracellular space] → PPi [cytosol] + 2 H+ [cytosol] + AMP [cytosol] + Myristoyl-CoA [cytosol]

13. fatty-acid-CoA ligase (tetradecenoate transport via vectoral Co-A coupling) (rxn08451_c0), EC 6.2.1.3
   ATP [cytosol] + CoA [cytosol] + H+ [extracellular space] + tetradecenoate [extracellular space] → PPi [cytosol] + H+ [cytosol] + AMP [cytosol] + Tetradecenoyl-CoA [cytosol]

14. fatty-acid-CoA ligase (hexadecanoate transport via vectoral Co-A coupling) (rxn08452_c0), EC 6.2.1.3
   ATP [cytosol] + CoA [cytosol] + H+ [extracellular space] + Palmitate [extracellular space] → PPi [cytosol] + 2 H+ [cytosol] + AMP [cytosol] + Palmitoyl-CoA [cytosol]

15. fatty-acid-CoA ligase (hexadecenoate transport via vectoral Co-A coupling) (rxn08453_c0), EC 6.2.1.3
   ATP [cytosol] + CoA [cytosol] + H+ [extracellular space] + hexadecenoate [extracellular space] → PPi [cytosol] + H+ [cytosol] + AMP [cytosol] + Hexadecenoyl-CoA [cytosol]

16. fatty-acid-CoA ligase (octadecanoate transport via vectoral Co-A coupling) (rxn08454_c0), EC 6.2.1.3
   ATP [cytosol] + CoA [cytosol] + H+ [extracellular space] + ocdca [extracellular space] → PPi [cytosol] + 2 H+ [cytosol] + AMP [cytosol] + strcoa [cytosol]

17. fatty-acid-CoA ligase (octadecenoate transport via vectoral Co-A coupling) (rxn08455_c0), EC 6.2.1.3
   ATP [cytosol] + CoA [cytosol] + H+ [extracellular space] + octadecenoate [extracellular space] → PPi [cytosol] + H+ [cytosol] + AMP [cytosol] + Octadecenoyl-CoA [cytosol]

18. fatty-acid-CoA ligase (hexanoate transport via vectoral Co-A coupling) (rxn08456_c0), EC 6.2.1.3
   ATP [cytosol] + CoA [cytosol] + H+ [extracellular space] + Hexanoate [extracellular space] → PPi [cytosol] + 2 H+ [cytosol] + AMP [cytosol] + Hexanoyl-CoA [cytosol]

19. fatty-acid-CoA ligase (octanoate transport via vectoral Co-A coupling) (rxn08457_c0), EC 6.2.1.3
   ATP [cytosol] + CoA [cytosol] + H+ [extracellular space] + octanoate [extracellular space] → PPi [cytosol] + 2 H+ [cytosol] + AMP [cytosol] + Octanoyl-CoA [cytosol]

20. octanoyl-CoA ligase (rxn09444_c0), EC 6.2.1.3
   ATP + CoA + octanoate → PPi + H+ + AMP + Octanoyl-CoA  (cytosol)

21. fatty-acid--CoA ligase (octadecynoate) (rxn09447_c0), EC 6.2.1.3
   ATP + CoA + octadecynoate → PPi + AMP + Octadecynoyl-CoA  (cytosol)

22. acyl-coenzyme A ligase (rxn09449_c0), EC 6.2.1.3
   ATP + CoA + ocdca → PPi + H+ + AMP + strcoa  (cytosol)

23. acyl-coenzyme A ligase (rxn09452_c0), EC 6.2.1.3
   ATP + CoA + ddca → PPi + H+ + AMP + Lauroyl-CoA  (cytosol)

24. fatty-acid--CoA ligase (decanoate), peroxisomal (rxn09453_c0), EC 6.2.1.3
   ATP + CoA + Decanoate → PPi + H+ + AMP + Decanoyl-CoA  (cytosol)

25. fatty-acid--CoA ligase (Iso-C16:1) (rxn10019_c0), EC 6.2.1.3
   ATP + CoA + Fatty acid (Iso-C16:1) ⇌ PPi + H+ + AMP + Iso-C16:1 CoA  (cytosol)

26. fatty-acid--CoA ligase (anteiso-C17:1) (rxn10020_c0), EC 6.2.1.3
   ATP + CoA + Fatty acid (Anteiso-C17:1) ⇌ PPi + H+ + AMP + Anteiso-C17:1 CoA  (cytosol)

27. fatty-acid--CoA ligase (Iso-C17:1) (rxn10021_c0), EC 6.2.1.3
   ATP + CoA + Fatty acid (Iso-C17:1) ⇌ PPi + H+ + AMP + Iso-C17:1 CoA  (cytosol)

28. fatty-acid--CoA ligase (Iso-C14:0) (rxn10404_c0), EC 6.2.1.3
   ATP + CoA + fa1 → PPi + AMP + Iso-C14:0 CoA  (cytosol)

29. fatty-acid--CoA ligase (anteiso-C15:0) (rxn10405_c0), EC 6.2.1.3
   ATP + CoA + fa4 → PPi + AMP + Anteiso-C15:0 CoA  (cytosol)

30. fatty-acid--CoA ligase (Iso-C15:0) (rxn10406_c0), EC 6.2.1.3
   ATP + CoA + fa3 → PPi + AMP + Iso-C15:0 CoA  (cytosol)

31. fatty-acid--CoA ligase (Iso-C16:0) (rxn10407_c0), EC 6.2.1.3
   ATP + CoA + fa6 → PPi + AMP + Iso-C16:0 CoA  (cytosol)

32. fatty-acid--CoA ligase (Iso-C17:0) (rxn10409_c0), EC 6.2.1.3
   ATP + CoA + fa11 → PPi + AMP + Iso-C17:0 CoA  (cytosol)

33. acyl coa transferase (c18:1(c9)) (rxn12282_c0), EC 6.2.1.3
   ATP + CoA + Oleate → PPi + H+ + AMP + cis-octadec-9-enoyl-coa  (cytosol)